A KEGG organism pathway
Organism: Xanthomonas sp. CFBP 8445 (Prokaryotes > Bacteria > other Gammaproteobacteria > Xanthomonas)
Projected from a reference pathway through KEGG orthologs, so not all of it need apply to this organism.
Only part of this genome's gene assignments is listed here.

[Reactions]
* 2-C-Methyl-D-erythritol 2,4-cyclodiphosphate => 1-Hydroxy-2-methyl-2-butenyl 4-diphosphate. 2-C-Methyl-D-erythritol 2,4-cyclodiphosphate + 2 Reduced ferredoxin <=> 1-Hydroxy-2-methyl-2-butenyl 4-diphosphate + H2O + 2 Oxidized ferredoxin (R08689, EC 1.17.7.1). Catalysed by (E)-4-hydroxy-3-methylbut-2-enyl-diphosphate synthase: ispG (NUG21_11270).
* 2-C-Methyl-D-erythritol 2,4-cyclodiphosphate => 1-Hydroxy-2-methyl-2-butenyl 4-diphosphate. 1-Hydroxy-2-methyl-2-butenyl 4-diphosphate + H2O + Oxidized flavodoxin <=> 2-C-Methyl-D-erythritol 2,4-cyclodiphosphate + Reduced flavodoxin (R10859, EC 1.17.7.3). Catalysed by (E)-4-hydroxy-3-methylbut-2-enyl-diphosphate synthase: ispG.
* trans,trans-Farnesyl diphosphate => di-trans,poly-cis-Undecaprenyl diphosphate. trans,trans-Farnesyl diphosphate + 8 Isopentenyl diphosphate <=> di-trans,poly-cis-Undecaprenyl diphosphate + 8 Diphosphate (R06447, EC 2.5.1.31). Catalysed by undecaprenyl diphosphate synthase: uppS (NUG21_07220).

This pathway is Terpenoid backbone biosynthesis - Xanthomonas sp. CFBP 8445.
KEGG pathway xab00900
Class: Metabolism > Metabolism of terpenoids and polyketides
